Peptidoglycan biosynthesis - Francisella tularensis subsp. tularensis TIGB03
KEGG pathway ftg00550
Organism: Francisella tularensis subsp. tularensis TIGB03 (Prokaryotes > Bacteria > other Gammaproteobacteria > Francisella)
Derived from the reference map by orthology, which does not show that the pathway is active here.
Class: Metabolism > Glycan biosynthesis and metabolism

Peptidoglycan is a macromolecule made of long aminosugar strands cross-linked by short peptides. It forms the cell wall in bacteria surrounding the cytoplasmic membrane. The glycan strands are typically comprised of repeating N-acetylglucosamine (GlcNAc) and N-acetylmuramic acid (MurNAc) disaccharides. Each MurNAc is linked to a peptide of three to five amino acid residues. Disaccharide subunits are first assembled on the cytoplasmic side of the bacterial membrane on a polyisoprenoid anchor (lipid I and II). Polymerization of disaccharide subunits by transglycosylases and cross-linking of glycan strands by transpeptidases occur on the other side of the membrane. Bacterial cell wall biosynthesis inhibitors form a major class of antibiotics.

## Reactions
* UDP-N-acetyl-alpha-D-glucosamine => UDP-N-acetyl-3-(1-carboxyvinyl)-D-glucosamine. Phosphoenolpyruvate + UDP-N-acetyl-alpha-D-glucosamine <=> UDP-N-acetyl-3-(1-carboxyvinyl)-D-glucosamine + Orthophosphate (R00660, EC 2.5.1.7). Catalysed by UDP-N-acetylglucosamine 1-carboxyvinyltransferase: murA (FTU_1332).
* UDP-N-acetyl-3-(1-carboxyvinyl)-D-glucosamine => UDP-N-acetylmuramate. UDP-N-acetylmuramate + NAD+ <=> UDP-N-acetyl-3-(1-carboxyvinyl)-D-glucosamine + NADH + H+ (R03191, EC 1.3.1.98). Catalysed by UDP-N-acetylmuramate dehydrogenase: murB (FTU_1331).
* UDP-N-acetylmuramate => UDP-N-acetylmuramoyl-L-alanine. ATP + UDP-N-acetylmuramate + L-Alanine <=> ADP + Orthophosphate + UDP-N-acetylmuramoyl-L-alanine (R03193, EC 6.3.2.8). Catalysed by UDP-N-acetylmuramate--alanine ligase: murC (FTU_0223).
* UDP-N-acetylmuramoyl-L-alanine => UDP-N-acetylmuramoyl-L-alanyl-D-glutamate. ATP + UDP-N-acetylmuramoyl-L-alanine + D-Glutamate <=> ADP + Orthophosphate + UDP-N-acetylmuramoyl-L-alanyl-D-glutamate (R02783, EC 6.3.2.9). Catalysed by UDP-N-acetylmuramoylalanine--D-glutamate ligase: murD (FTU_0502).
* UDP-N-acetylmuramoyl-L-alanyl-gamma-D-glutamyl-L-lysine + D-Alanyl-D-alanine => UDPMurNAc(oyl-L-Ala-D-gamma-Glu-L-Lys-D-Ala-D-Ala). ATP + UDP-N-acetylmuramoyl-L-alanyl-gamma-D-glutamyl-L-lysine + D-Alanyl-D-alanine <=> ADP + Orthophosphate + UDPMurNAc(oyl-L-Ala-D-gamma-Glu-L-Lys-D-Ala-D-Ala) (R04573, EC 6.3.2.10). Catalysed by UDP-N-acetylmuramoyl-tripeptide--D-alanyl-D-alanine ligase: murF (FTU_0476).
* UDPMurNAc(oyl-L-Ala-D-gamma-Glu-L-Lys-D-Ala-D-Ala) + di-trans,poly-cis-Undecaprenyl phosphate => MurAc(oyl-L-Ala-D-gamma-Glu-L-Lys-D-Ala-D-Ala)-diphospho-undecaprenol. UDPMurNAc(oyl-L-Ala-D-gamma-Glu-L-Lys-D-Ala-D-Ala) + di-trans,poly-cis-Undecaprenyl phosphate <=> UMP + MurAc(oyl-L-Ala-D-gamma-Glu-L-Lys-D-Ala-D-Ala)-diphospho-undecaprenol (R05629, EC 2.7.8.13). Catalysed by phospho-N-acetylmuramoyl-pentapeptide-transferase: mraY (FTU_0501).
* MurAc(oyl-L-Ala-D-gamma-Glu-L-Lys-D-Ala-D-Ala)-diphospho-undecaprenol => Undecaprenyl-diphospho-N-acetylmuramoyl-(N-acetylglucosamine)-L-alanyl-gamma-D-glutamyl-L-lysyl-D-alanyl-D-alanine. MurAc(oyl-L-Ala-D-gamma-Glu-L-Lys-D-Ala-D-Ala)-diphospho-undecaprenol + UDP-N-acetyl-alpha-D-glucosamine <=> Undecaprenyl-diphospho-N-acetylmuramoyl-(N-acetylglucosamine)-L-alanyl-gamma-D-glutamyl-L-lysyl-D-alanyl-D-alanine + UDP (R05662, EC 2.4.1.227). Catalysed by UDP-N-acetylglucosamine--N-acetylmuramyl-(pentapeptide) pyrophosphoryl-undecaprenol N-acetylglucosamine transferase: murG (FTU_0851).
* UDP-N-acetylmuramoyl-L-alanyl-D-glutamate => UDP-N-acetylmuramoyl-L-alanyl-gamma-D-glutamyl-meso-2,6-diaminopimelate. ATP + UDP-N-acetylmuramoyl-L-alanyl-D-glutamate + meso-2,6-Diaminoheptanedioate <=> ADP + Orthophosphate + UDP-N-acetylmuramoyl-L-alanyl-gamma-D-glutamyl-meso-2,6-diaminopimelate (R02788, EC 6.3.2.13). Catalysed by UDP-N-acetylmuramoyl-L-alanyl-D-glutamate--2,6-diaminopimelate ligase: murE (FTU_0474).
* UDP-N-acetylmuramoyl-L-alanyl-gamma-D-glutamyl-meso-2,6-diaminopimelate + D-Alanyl-D-alanine => UDP-N-acetylmuramoyl-L-alanyl-D-glutamyl-6-carboxy-L-lysyl-D-alanyl-D-alanine. ATP + UDP-N-acetylmuramoyl-L-alanyl-gamma-D-glutamyl-meso-2,6-diaminopimelate + D-Alanyl-D-alanine <=> ADP + Orthophosphate + UDP-N-acetylmuramoyl-L-alanyl-D-glutamyl-6-carboxy-L-lysyl-D-alanyl-D-alanine (R04617, EC 6.3.2.10). Catalysed by UDP-N-acetylmuramoyl-tripeptide--D-alanyl-D-alanine ligase: murF.
* UDP-N-acetylmuramoyl-L-alanyl-D-glutamyl-6-carboxy-L-lysyl-D-alanyl-D-alanine + di-trans,poly-cis-Undecaprenyl phosphate => Undecaprenyl-diphospho-N-acetylmuramoyl-L-alanyl-D-glutamyl-meso-2,6-diaminopimeloyl-D-alanyl-D-alanine. UDP-N-acetylmuramoyl-L-alanyl-D-glutamyl-6-carboxy-L-lysyl-D-alanyl-D-alanine + di-trans,poly-cis-Undecaprenyl phosphate <=> UMP + Undecaprenyl-diphospho-N-acetylmuramoyl-L-alanyl-D-glutamyl-meso-2,6-diaminopimeloyl-D-alanyl-D-alanine (R05630, EC 2.7.8.13). Catalysed by phospho-N-acetylmuramoyl-pentapeptide-transferase: mraY.
* Undecaprenyl-diphospho-N-acetylmuramoyl-L-alanyl-D-glutamyl-meso-2,6-diaminopimeloyl-D-alanyl-D-alanine => Undecaprenyl-diphospho-N-acetylmuramoyl-(N-acetylglucosamine)-L-alanyl-D-glutamyl-meso-2,6-diaminopimeloyl-D-alanyl-D-alanine. Undecaprenyl-diphospho-N-acetylmuramoyl-L-alanyl-D-glutamyl-meso-2,6-diaminopimeloyl-D-alanyl-D-alanine + UDP-N-acetyl-alpha-D-glucosamine <=> Undecaprenyl-diphospho-N-acetylmuramoyl-(N-acetylglucosamine)-L-alanyl-D-glutamyl-meso-2,6-diaminopimeloyl-D-alanyl-D-alanine + UDP (R05032, EC 2.4.1.227). Catalysed by UDP-N-acetylglucosamine--N-acetylmuramyl-(pentapeptide) pyrophosphoryl-undecaprenol N-acetylglucosamine transferase: murG.
* UDP-N-acetyl-3-(1-carboxyvinyl)-D-glucosamine => UDP-N-acetylmuramate. UDP-N-acetylmuramate + NADP+ <=> UDP-N-acetyl-3-(1-carboxyvinyl)-D-glucosamine + NADPH + H+ (R03192, EC 1.3.1.98). Catalysed by UDP-N-acetylmuramate dehydrogenase: murB.
* D-Alanine <=> D-Alanyl-D-alanine. ATP + 2 D-Alanine <=> ADP + Orthophosphate + D-Alanyl-D-alanine (R01150, EC 6.3.2.4). Catalysed by D-alanine-D-alanine ligase: ddlB (FTU_0174).
* trans,trans-Farnesyl diphosphate => di-trans,poly-cis-Undecaprenyl diphosphate. trans,trans-Farnesyl diphosphate + 8 Isopentenyl diphosphate <=> di-trans,poly-cis-Undecaprenyl diphosphate + 8 Diphosphate (R06447, EC 2.5.1.31). Catalysed by undecaprenyl diphosphate synthase: uppS1 (FTU_0296), uppS2 (FTU_0379).

## Other genes on the map
* ftsI (FTU_0739): Cell division protein FtsI (Peptidoglycan synthetase) [K03587; EC 3.4.16.4]
* ftsW (FTU_0503): peptidoglycan glycosyltransferase [K03588; EC 2.4.99.28]
* dacD (FTU_1069): D-alanyl-D-alanine carboxypeptidase [K07258; EC 3.4.16.4]
* dacB1 (FTU_1079): D-alanyl-D-alanine carboxypeptidase [K07259; EC 3.4.16.4, 3.4.21.-]
* vanY (FTU_0596): D-alanyl-D-alanine carboxypeptidase [K07260; EC 3.4.17.14]
